Cysteine and methionine metabolism in Chlamydia psittaci 84/55
Subsystem of Path2Models BMID000000142778, a genome-scale metabolic model of Chlamydia psittaci 84/55. It holds 2 reactions and 2 genes.
The model assigns no subsystems; reactions are grouped by the KEGG pathway of their KEGG reaction, so a group may be only a fragment of its pathway. Arrows are two-way because the pipeline did not curate directions.

1. ATP:L-aspartate 4-phosphotransferase (MNXR861_i), EC 2.7.2.4
   ATP + L-aspartate(1-) <-> 4-phosphonato-L-aspartic acid(2-) + ADP  (intracellular)
   Genes: B595_0818

2. L-Aspartate-4-semialdehyde:NADP+ oxidoreductase (phosphorylating) (MNXR832_i), EC 1.2.1.11
   H(+) + 4-phosphonato-L-aspartic acid(2-) + NADPH <-> L-aspartate 4-semialdehyde + NADP(+) + phosphate  (intracellular)
   Genes: B595_0819